Valine, leucine, and isoleucine metabolism in Gordonibacter pamelaeae 7-10-1-bT, DSM 19378
Subsystem of AGORA 1.03 Gordonibacter pamelaeae 7-10-1-bT, DSM 19378, a genome-scale metabolic model of Gordonibacter pamelaeae 7-10-1-bT, DSM 19378. It holds 27 reactions and 11 genes.

1. 3-hydroxyisobutyryl-CoA hydrolase, EC 3.1.2.4
   (S)-3-Hydroxyisobutyryl-CoA + Water => 3-hydroxy-2-methylpropanoate + Coenzyme A + proton  (cytosol)

2. 3-hydroxyisobutyrate dehydrogenase, EC 1.1.1.35
   3-hydroxy-2-methylpropanoate + Nicotinamide adenine dinucleotide => proton + (S)-Methylmalonate semialdehyde + Nicotinamide adenine dinucleotide - reduced  (cytosol)

3. (S)-Methylmalonate semialdehyde:NAD+ oxidoreductase (CoA-propanoylating), EC 1.2.1.27
   Coenzyme A + (S)-Methylmalonate semialdehyde + Nicotinamide adenine dinucleotide => carbon dioxide + Nicotinamide adenine dinucleotide - reduced + Propanoyl-CoA  (cytosol)

4. (S)-2-methylbutanoyl-CoA:oxygen 2,3-oxidoreductase, EC 1.3.99.2
   2 2-methylbutanoyl-CoA(4-) + O2 => 2 2-methylcrotonoyl-CoA(4-) + 2 Water  (cytosol)
   Genes: 657308.3.peg.1999

5. dihydroxy-acid dehydratase (2,3-dihydroxy-3-methylbutanoate), EC 4.2.1.9
   (R)-2,3-Dihydroxy-3-methylbutanoate => 3-methyl-2-oxobutanoate + Water  (cytosol)

6. 3-methyl-2-oxobutanoate synthase
   3-Carboxy-3-hydroxy-4-methylpentanoate + Coenzyme A + proton <=> 3-methyl-2-oxobutanoate + Acetyl-CoA + Water  (cytosol)
   Genes: 657308.3.peg.1832

7. 2-oxoisovalerate dehydrogenase (acylating; 3-methyl-2-oxobutanoate), EC 1.2.1.25
   3-methyl-2-oxobutanoate + Coenzyme A + Nicotinamide adenine dinucleotide => carbon dioxide + isobutyryl-CoA(4-) + Nicotinamide adenine dinucleotide - reduced  (cytosol)

8. acyl-CoA dehydrogenase (Isobutiryl-CoA), EC 1.3.99.2
   2 isobutyryl-CoA(4-) + O2 => 2 2-Methylprop-2-enoyl-CoA + 2 Water  (cytosol)
   Genes: 657308.3.peg.1999

9. Valine Transaminase, EC 2.6.1.42, 2.6.1.6
   2-Oxoglutarate + L-valine <=> 3-methyl-2-oxobutanoate + L-glutamate(1-)  (cytosol)
   Genes: 657308.3.peg.657

10. Isoleucine Transaminase, EC 2.6.1.42
   2-Oxoglutarate + L-isoleucine <=> 3-methyl-2-oxopentanoate + L-glutamate(1-)  (cytosol)
   Genes: 657308.3.peg.657

11. Leucine Transaminase, EC 2.6.1.42, 2.6.1.6, 2.6.1.67
   2-Oxoglutarate + L-leucine <=> 4-methyl-2-oxopentanoate + L-glutamate(1-)  (cytosol)
   Genes: 657308.3.peg.657

12. citramalate synthase
   Acetyl-CoA + Water + pyruvate => (R)-2-Methylmalate + Coenzyme A + proton  (cytosol)
   Genes: 657308.3.peg.656

13. 3-isopropylmalate dehydrogenase (EC 1.1.1.85)
   3-Carboxy-2-hydroxy-4-methylpentanoate + Nicotinamide adenine dinucleotide <=> 3-Carboxy-4-methyl-2-oxopentanoate + proton + Nicotinamide adenine dinucleotide - reduced  (cytosol)
   Genes: 657308.3.peg.557 and 657308.3.peg.558

14. 2-Oxo-4-methyl-3-carboxypentanoate decarboxylation, EC 1.1.1.85
   3-Carboxy-4-methyl-2-oxopentanoate + proton => 4-methyl-2-oxopentanoate + carbon dioxide  (cytosol)

15. 3-isopropylmalate dehydratase, EC 4.2.1.33
   3-Carboxy-2-hydroxy-4-methylpentanoate <=> 2-Isopropylmaleate + Water  (cytosol)
   Genes: 657308.3.peg.559 and 657308.3.peg.560

16. 2-isopropylmalate hydratase, EC 4.2.1.33
   2-Isopropylmaleate + Water <=> 3-Carboxy-3-hydroxy-4-methylpentanoate  (cytosol)
   Genes: 657308.3.peg.559 and 657308.3.peg.560

17. ketol-acid reductoisomerase (2,3-dihydroxy-3-methylbutanoate), EC 1.1.1.383, 1.1.1.86
   (R)-2,3-Dihydroxy-3-methylbutanoate + Nicotinamide adenine dinucleotide phosphate <=> (S)-2-Acetolactate + proton + Nicotinamide adenine dinucleotide phosphate - reduced  (cytosol)
   Genes: 657308.3.peg.1882

18. 2-Acetolactate pyruvate-lyase (carboxylating), EC 2.2.1.6
   (S)-2-Acetolactate + Thiamine diphosphate <=> Hydroxy ethyl Thiamin diphosphate + pyruvate  (cytosol)
   Genes: 657308.3.peg.1883 and 657308.3.peg.1884

19. (S)-2-Aceto-2-hydroxybutanoate pyruvate-lyase (carboxylating)
   2-Oxobutanoate + Hydroxy ethyl Thiamin diphosphate <=> (S)-2-Aceto-2-hydroxybutanoate + Thiamine diphosphate  (cytosol)
   Genes: 657308.3.peg.1883 and 657308.3.peg.1884

20. (S)-2-Aceto-2-hydroxybutanoate isomerase
   (S)-2-Aceto-2-hydroxybutanoate <=> (R)-3-Hydroxy-3-methyl-2-oxopentanoate  (cytosol)
   Genes: 657308.3.peg.1882

21. (R)-2,3-Dihydroxy-3-methylpentanoate:NADP+ oxidoreductase
   (R)-2,3-Dihydroxy-3-methylpentanoate + Nicotinamide adenine dinucleotide phosphate <=> (R)-3-Hydroxy-3-methyl-2-oxopentanoate + proton + Nicotinamide adenine dinucleotide phosphate - reduced  (cytosol)
   Genes: 657308.3.peg.1882

22. ketol-acid reductoisomerase (2-Acetolactate), EC 1.1.1.86
   (S)-2-Aceto-2-hydroxybutanoate + proton + Nicotinamide adenine dinucleotide phosphate - reduced <=> (R)-2,3-Dihydroxy-3-methylpentanoate + Nicotinamide adenine dinucleotide phosphate  (cytosol)
   Genes: 657308.3.peg.1882

23. Dihydroxy-acid dehydratase (2,3-dihydroxy-3-methylpentanoate), EC 4.2.1.9
   (R)-2,3-Dihydroxy-3-methylpentanoate => 3-methyl-2-oxopentanoate + Water  (cytosol)

24. pyruvatethiamin diphosphate acetaldehydetransferase
   proton + pyruvate + Thiamine diphosphate => carbon dioxide + Hydroxy ethyl Thiamin diphosphate  (cytosol)
   Genes: 657308.3.peg.1883 and 657308.3.peg.1884

25. Lipoamide synthase
   S-Acetyldihydrolipoamide + Thiamine diphosphate => Hydroxy ethyl Thiamin diphosphate + lipoamide  (cytosol)

26. (S)-2-Acetolactate isomerase
   (S)-2-Acetolactate <=> 2-Oxo-3-hydroxyisovalerate  (cytosol)
   Genes: 657308.3.peg.1882

27. ketol-acid reductoisomerase (2,3-dihydroxy-3-methylbutanoate)
   (R)-2,3-Dihydroxy-3-methylbutanoate + Nicotinamide adenine dinucleotide phosphate <=> 2-Oxo-3-hydroxyisovalerate + proton + Nicotinamide adenine dinucleotide phosphate - reduced  (cytosol)
   Genes: 657308.3.peg.1882